One subsystem of The Consensus Genome-Scale Metabolic Model of Yeast (hongzhonglu/digital_cell_course), a genome-scale metabolic model of Saccharomyces cerevisiae S288C: 28 reactions and 31 genes.

- ATP + L-alanine + tRNA(Ala) -> Ala-tRNA(Ala) + AMP + diphosphate in the cytoplasm. alanyl-tRNA synthetase (EC 6.1.1.7), encoded by ALA1. PMID 7761427.
- ATP + L-arginine + tRNA(Arg) -> AMP + Arg-tRNA(Arg) + diphosphate in the cytoplasm. arginyl-tRNA synthetase (EC 6.1.1.19), encoded by YDR341C.
- ATP + L-asparagine + tRNA(Asn) -> AMP + Asn-tRNA(Asn) + diphosphate in the cytoplasm. Asparaginyl-tRNA synthetase (EC 6.1.1.22), encoded by DED81. PMID 9605503.
- ATP + L-asparagine + tRNA(Asn) -> AMP + Asn-tRNA(Asn) + diphosphate in the mitochondrion. asparaginyl-tRNA synthetase, miotchondrial (EC 6.1.1.22), encoded by SLM5. PMID 9605503.
- ATP + L-aspartate + tRNA(Asp) -> AMP + Asp-tRNA(Asp) + diphosphate in the cytoplasm. Aspartyl-tRNA synthetase (EC 6.1.1.12), encoded by DPS1. PMID 3902099.
- ATP + L-cysteine + tRNA(Cys) -> AMP + Cys-tRNA(Cys) + diphosphate in the cytoplasm. cysteinyl-tRNA synthetase (EC 6.1.1.16), encoded by CRS1. PMID 9523015.
- ATP + L-glutamine + tRNA(Gln) -> AMP + diphosphate + Gln-tRNA(Gln) in the cytoplasm. glutaminyl-tRNA synthetase (EC 6.1.1.18), encoded by GLN4. PMID 2991203.
- ATP + L-glutamate + tRNA(Glu) -> AMP + diphosphate + Glu-tRNA(Glu) in the cytoplasm. glutamyl-tRNA synthetase (EC 6.1.1.17), encoded by GUS1.
- ATP + L-glycine + tRNA(Gly) -> AMP + diphosphate + Gly-tRNA(Gly) in the cytoplasm. glycyl-tRNA synthetase (EC 6.1.1.14), encoded by GRS1 or GRS2. PMID 10874035.
- ATP + L-histidine + tRNA(His) -> AMP + diphosphate + His-tRNA(His) in the cytoplasm. histidyl-tRNA synthetase (EC 6.1.1.21), encoded by HTS1. PMID 1459448.
- ATP + L-isoleucine + tRNA(Ile) -> AMP + diphosphate + Ile-tRNA(Ile) in the cytoplasm. isoleucyl-tRNA synthetase (EC 6.1.1.5), encoded by ILS1. PMID 7619074.
- ATP + L-isoleucine + tRNA(Ile) -> AMP + diphosphate + Ile-tRNA(Ile) in the mitochondrion. isoleucyl-tRNA synthetase (EC 6.1.1.5), encoded by ISM1. PMID 7607232.
- ATP + L-leucine + tRNA(Leu) -> AMP + diphosphate + Leu-tRNA(Leu) in the cytoplasm. leucyl-tRNA synthetase (EC 6.1.1.4), encoded by CDC60. PMID 9742237.
- ATP + L-lysine + tRNA(Lys) -> AMP + diphosphate + Lys-tRNA(Lys) in the cytoplasm. lysyl-tRNA synthetase (EC 6.1.1.6), encoded by KRS1. PMID 2903861.
- ATP + L-lysine + tRNA(Lys) -> AMP + diphosphate + Lys-tRNA(Lys) in the mitochondrion. lysyl-tRNA synthetase (EC 6.1.1.6), encoded by MSK1. PMID 2016746.
- 10-formyl-THF + Met-tRNA(Met) -> fMet-tRNA(fMet) + H+ + THF in the mitochondrion. methionyl-tRNA formyltransferase (EC 2.1.2.9), encoded by FMT1. alternative MetaNetX ID MNXR124973 (PR #220)
- ATP + L-methionine + tRNA(Met) -> AMP + diphosphate + Met-tRNA(Met) in the cytoplasm. methionyl-tRNA synthetase (EC 6.1.1.10), encoded by MES1. PMID 6304034.
- ATP + L-phenylalanine + tRNA(Phe) -> AMP + diphosphate + Phe-tRNA(Phe) in the cytoplasm. phenylalanyl-tRNA synthetase (EC 6.1.1.20), encoded by FRS2 and FRS1. PMID 3049607.
- ATP + L-proline + tRNA(Pro) -> AMP + diphosphate + Pro-tRNA(Pro) in the cytoplasm. prolyl-tRNA synthetase (EC 6.1.1.15), encoded by YHR020W. model.S(601,719) curated (PR #222)
- ATP + L-serine + tRNA(Ser) -> AMP + diphosphate + Ser-tRNA(Ser) in the cytoplasm. seryl-tRNA synthetase (EC 6.1.1.11), encoded by SES1 or DIA4. PMID 3031581.
- ATP + L-threonine + tRNA(Thr) -> AMP + diphosphate + Thr-tRNA(Thr) in the cytoplasm. threonyl-tRNA synthetase (EC 6.1.1.3), encoded by THS1. PMID 2995918.
- ATP + L-threonine + tRNA(Thr) -> AMP + diphosphate + Thr-tRNA(Thr) in the mitochondrion. threonyl-tRNA synthetase (EC 6.1.1.3), encoded by MST1. PMID 2999113.
- ATP + L-tryptophan + tRNA(Trp) -> AMP + diphosphate + Trp-tRNA(Trp) in the cytoplasm. tryptophanyl-tRNA synthetase (EC 6.1.1.2), encoded by WRS1. PMID 9046085.
- ATP + L-tryptophan + tRNA(Trp) -> AMP + diphosphate + Trp-tRNA(Trp) in the mitochondrion. tryptophanyl-tRNA synthetase (EC 6.1.1.2), encoded by MSW1. PMID 2999114.
- ATP + L-tyrosine + tRNA(Tyr) -> AMP + diphosphate + Tyr-tRNA(Tyr) in the cytoplasm. tyrosyl-tRNA synthetase (EC 6.1.1.1), encoded by TYS1. PMID 8509419.
- ATP + L-tyrosine + tRNA(Tyr) -> AMP + diphosphate + Tyr-tRNA(Tyr) in the mitochondrion. tyrosyl-tRNA synthetase (EC 6.1.1.1), encoded by MSY1. PMID 3315228.
- ATP + L-valine + tRNA(Val) -> AMP + diphosphate + Val-tRNA(Val) in the cytoplasm. valyl-tRNA synthetase (EC 6.1.1.9), encoded by VAS1. PMID 3294828.
- ATP + H2O + L-glutamyl-tRNA(Gln) + L-glutamine -> ADP + H+ + L-glutamate + phosphate + Gln-tRNA(Gln) in the mitochondrion. Glutamyl-tRNA(Gln) amidotransferase subunit B, mitochondrial (Glu-AdT subunit B) (EC 6.3.5.-) (Cytochrome c oxidase assembly factor PET112), encoded by PET112. added after new annotation (PR #142) | model.S(606,3523) curated (PR #222)

Genes: ALA1, YDR341C, DED81, SLM5, DPS1, CRS1, GLN4, GUS1, GRS1, GRS2, HTS1, ILS1, ISM1, CDC60, KRS1, MSK1, FMT1, MES1, FRS2, FRS1, YHR020W, SES1, DIA4, THS1, MST1, WRS1, MSW1, TYS1, MSY1, VAS1, PET112

Subsystem: tRNA metabolism